One subsystem of reconstructor (mishakula-group/BioEMMA_article), a genome-scale metabolic model of an organism or community that the file does not name: 38 reactions and 52 genes.
The model file names no subsystems; reactions are grouped by the subsystem or pathway that their identifiers have in BiGG, VMH, KEGG or MetaCyc, so a group may be only a fragment of its pathway.

- N-Acetylornithine + H2O <-> Ornithine + Acetate in the cytosol. 2-N-acetyl-L-ornithine amidohydrolase (EC 3.5.1.14, 3.5.1.16), encoded by eco:b3957 or hmn:HM131_18700.
- N-Acetyl-L-citrulline + H2O <-> Acetate + Citrulline in the cytosol. N-acetyl-L-citrulline amidohydrolase (EC 3.5.1.16), encoded by eco:b3957 or hmn:HM131_18700.
- Ornithine -> L-Proline + NH3 in the cytosol. L-Ornithine Ammonia-Lyase (Cyclizing; L-Proline-Forming) (EC 4.3.1.12), encoded by car:cauri_1343.
- NADP + L-Proline <-> 1-Pyrroline-5-carboxylate + NADPH + 2 H+ in the cytosol. 1-pyrroline-5-carboxylate reductase (EC 1.5.1.2), encoded by eco:b0386 or fpla:A4U99_07255 or aka:TKWG_11425.
- NAD + L-Proline <-> NADH + 2 H+ + 1-Pyrroline-5-carboxylate in the cytosol. 1-pyrroline-5-carboxylate reductase (EC 1.5.1.2), encoded by eco:b0386 or fpla:A4U99_07255 or aka:TKWG_11425.
- L-Proline -> D-Proline in the cytosol. Proline Racemase (EC 5.1.1.4), encoded by apra:G3A50_21160 or hdi:HDIA_0807.
- Ornithine + H+ -> CO2 + Putrescine in the cytosol. Ornithine Decarboxylase (EC 4.1.1.17), encoded by eco:b2965 or eco:b0693.
- 2-Oxoglutarate + Putrescine <-> 4-Aminobutanal + L-Glutamate in the cytosol. putrescine:2-oxoglutarate aminotransferase (EC 2.6.1.29, 2.6.1.82), encoded by eko:EKO11_0646.
- Acetyl-CoA + L-Glutamate -> N-Acetyl-L-glutamate + CoA + H+ in the cytosol. Amino-Acid N-Acetyltransferase (EC 2.3.1.1), encoded by tal:Thal_1247 or spri:SPRI_3396 or nth:Nther_2394 or nml:Namu_2806 or haf:C8233_13320 or eco:b2818 or dsy:DSY1415.
- ATP + N-Acetyl-L-glutamate <-> n-acetylglutamyl-phosphate + ADP in the cytosol. ACETYLGLUTKIN-RXN (EC 2.7.2.8), encoded by eco:b3959.
- NADPH + H+ + n-acetylglutamyl-phosphate <-> NADP + Phosphate + 2-Acetamido-5-oxopentanoate in the cytosol. N-Acetyl-G-Glutamyl-Phosphate Reductase, Irreversible, Mitochondrial (EC 1.2.1.38), encoded by eco:b3958.
- 2-Oxoglutarate + N-Acetylornithine <-> 2-Acetamido-5-oxopentanoate + L-Glutamate in the cytosol. 2-N-acetyl-L-ornithine:2-oxoglutarate 5-aminotransferase (EC 2.6.1.11), encoded by eco:b3359.
- gamma-Glutamyl-GABA + H2O <-> L-Glutamate + GABA in the cytosol. 4-(Glutamylamino)butanoate amidohydrolase (EC 3.5.1.94), encoded by edj:ECDH1ME8569_1240.
- H2O + N-Succinyl-L-glutamate <-> L-Glutamate + Succinate in the cytosol. N-Succinyl-L-Glutamate Amidohydrolase (EC 3.5.1.96), encoded by eco:b1744.
- H2O + NAD + L-Glutamate5-semialdehyde <-> NADH + L-Glutamate + 2 H+ in the cytosol. L-Glutamate 5-semialdehyde:NAD+ oxidoreductase (EC 1.2.1.88, 1.5.1.12), encoded by eco:b1014.
- ATP + L-Glutamate + Putrescine -> ADP + Phosphate + H+ + gamma-L-Glutamylputrescine in the cytosol. glutamate putrescine ligase (EC 6.3.1.11), encoded by eco:b1297.
- gamma-L-Glutamylputrescine + H2O + O2 -> gamma-glutamyl-gamma-butyraldehyde + NH3 + H2O2 in the cytosol. rxn05124 (EC 1.4.3.-, 1.4.3.M3), encoded by eco:b1301 or bac:BamMC406_5161.
- H2O + NAD + gamma-glutamyl-gamma-butyraldehyde <-> NADH + 2 H+ + gamma-Glutamyl-GABA in the cytosol. rxn05126 (EC 1.2.1.-), encoded by eco:b1300.
- H2O + NADP + gamma-glutamyl-gamma-butyraldehyde <-> NADPH + 2 H+ + gamma-Glutamyl-GABA in the cytosol. gamma-glutamyl-gamma aminobutyric acid dehydrogenase (EC 1.2.1.-), encoded by eco:b1300.
- ATP + L-Glutamate <-> ADP + L-Glutamyl 5-phosphate in the cytosol. ATP-L-glutamate 5-phosphotransferase (EC 2.7.2.11), encoded by eco:b0242.
- L-Glutamyl 5-phosphate + NADPH + H+ -> L-Glutamate5-semialdehyde + NADP + Phosphate in the cytosol. Glutamate-5-Semialdehyde Dehydrogenase, Glyoxysome (EC 1.2.1.41), encoded by eco:b0243.
- 2-Oxoglutarate + N2-Succinyl-L-ornithine <-> L-Glutamate + N-Succinyl-L-glutamate 5-semialdehyde in the cytosol. N2-Succinyl-L-Ornithine:2-Oxoglutarate 5-Aminotransferase (EC 2.6.1.13, 2.6.1.81), encoded by eco:b1748.
- (2S,4R)-2-amino-4-hydroxypentanedioate + 2-Oxoglutarate <-> (2R)-2-hydroxy-4-oxopentanedioate + L-Glutamate in the cytosol. L-erythro-4-Hydroxyglutamate:2-oxoglutarate aminotransferase (EC 2.6.1.1, 2.6.1.23), encoded by eco:b0928.
- N-Succinyl-L-glutamate 5-semialdehyde + H2O + NAD <-> N-Succinyl-L-glutamate + NADH + 2 H+ in the cytosol. N-Succinyl-L-Glutamate 5-Semialdehyde:Nad+ Oxidoreductase (EC 1.2.1.-, 1.2.1.71), encoded by eco:b1746.
- H2O + NAD + 4-Aminobutanal <-> NADH + 2 H+ + GABA in the cytosol. 1-pyrroline dehydrogenase (EC 1.2.1.-, 1.2.1.19, 1.2.1.3), encoded by eco:b1444.
- Acetyl-CoA + Putrescine -> N-Acetylputrescine + CoA + H+ in the cytosol. Acetyl-Coa:Putrescine N-Acetyltransferase (EC 2.3.1.57), encoded by sje:AAV35_000985 or eco:b1584 or nac:AQV86_03820.
- Ornithine + Carbamoylphosphate -> Phosphate + H+ + Citrulline in the cytosol. Carbamoyl-phosphate:L-ornithine carbamoyltransferase (EC 2.1.3.3), encoded by eco:b4254 or eco:b0273.
- L-Arginine + H+ <-> Agmatine + CO2 in the cytosol. ARGDC (EC 4.1.1.19), encoded by ecj:JW5731 or eco:b2938.
- H2O + Agmatine -> Urea + Putrescine in the cytosol. Agmatinase (EC 3.5.3.11), encoded by eco:b2937.
- Creatinine + H2O + H+ <-> N-Methylhydantoin + NH3 in the cytosol. Creatinine iminohydrolase (EC 3.5.4.1, 3.5.4.21), encoded by hadh:FRZ61_25300 or eco:b0337.
- L-Arginine + Succinyl-CoA -> N2-Succinyl-L-arginine + CoA + H+ in the cytosol. Succinyl-Coa:L-Arginine N2-Succinyltransferase (EC 2.3.1.109), encoded by eco:b1747.
- 2 H2O + 2 H+ + N2-Succinyl-L-arginine -> N2-Succinyl-L-ornithine + CO2 + 2 NH3 in the cytosol. N2-Succinyl-L-Arginine Iminohydrolase (Decarboxylating) (EC 2.6.1.69, 3.5.3.23), encoded by eco:b1745.
- trans-4-Hydroxy-L-proline + NAD <-> 3-Hydroxy-L-1-pyrroline-5-carboxylate + NADH + 2 H+ in the cytosol. HPROa (EC 1.5.1.2), encoded by eco:b0386 or fpla:A4U99_07255 or aka:TKWG_11425.
- NADP + trans-4-Hydroxy-L-proline <-> NADPH + 2 H+ + 3-Hydroxy-L-1-pyrroline-5-carboxylate in the cytosol. L-hydroxyproline dehydrogenase (NADP) (EC 1.5.1.2), encoded by eco:b0386 or fpla:A4U99_07255 or aka:TKWG_11425.
- Allophanate + H2O + 3 H+ -> 2 CO2 + 2 NH3 in the cytosol. Urea-1-carboxylate amidohydrolase (EC 3.5.1.54), encoded by rle:pRL100433 or acb:A1S_1269 or ndp:E2C04_14660.
- 4-Hydroxy-L-glutamate + NADH + 2 H+ <-> L-4-Hydroxyglutamatesemialdehyde + H2O + NAD in the cytosol. L-erythro-4-Hydroxyglutamate:NAD+ oxidoreductase (EC 1.5.1.12, 1.5.99.8), encoded by eco:b1014.
- 4-Guanidinobutanamide + H2O -> 4-Guanidinobutanoate + NH3 in the cytosol. 4-Guanidinobutanamide amidohydrolase (EC 3.5.1.4), encoded by lagg:B0E33_10030 or vei:Veis_0353.
- Carbamoylphosphate + N-Acetylornithine -> Phosphate + H+ + N-Acetyl-L-citrulline in the cytosol. carbamoyl-phosphate:N2-acetyl-L-ornithine carbamoyltransferase (EC 2.1.3.9), encoded by bpj:B2904_orf2101.

Subsystem: Arginine and proline metabolism